GCA_000010425.1 (dienerlab/2026_strain_course): palmitoleate biosynthesis I (from (5Z)-dodec-5-enoate)
Organism: an organism or community that the file does not name
32 reactions and 6 genes.

reaction | equation | compartment | EC | gene rule | PMID
rxn05322_c0: Butyryl-[acyl-carrier protein]:malonyl-CoA C-acyltransferase(decarboxylating, oxoacyl- and enoyl-reducing) | H+ + NADH + But-2-enoyl-[acyl-carrier protein] => NAD + Butyryl-ACP | cytosol | 2.3.1.85, 2.3.1.86 | AP009256_1_1464 or AP009256_1_265 or AP009256_1_747 or AP009256_1_801 or AP009256_1_806 | -
rxn05346_c0: butyryl-[acyl-carrier protein]:malonyl-[acyl-carrier-protein] C-acyltransferase (decarboxylating) | H+ + Butyryl-ACP + Malonyl-acyl-carrierprotein- => CO2 + 3-Oxohexanoyl-[acp] + ACP | cytosol | 2.3.1.85, 2.3.1.86 | AP009256_1_1464 or AP009256_1_747 or AP009256_1_801 or AP009256_1_806 | -
rxn05337_c0: (3R)-3-Hydroxyhexanoyl-[acyl-carrier-protein]:NADP+ oxidoreductase | NADP + D-3-Hydroxyhexanoyl-[acp] <=> H+ + NADPH + 3-Oxohexanoyl-[acp] | cytosol | 2.3.1.85, 2.3.1.86 | AP009256_1_1464 or AP009256_1_265 or AP009256_1_747 or AP009256_1_801 or AP009256_1_806 | -
rxn05324_c0: Dodecanoyl-[acyl-carrier protein]:malonyl-CoA C-acyltransferase(decarboxylating, oxoacyl- and enoyl-reducing) | H+ + NADH + (2E)-Dodecenoyl-[acp] => NAD + Dodecanoyl-ACP | cytosol | 2.3.1.85, 2.3.1.86 | AP009256_1_1464 or AP009256_1_265 or AP009256_1_747 or AP009256_1_801 or AP009256_1_806 | -
rxn05345_c0: dodecanoyl-[acyl-carrier-protein]:malonyl-[acyl-carrier-protein] C-acyltransferase (decarboxylating) | H+ + Dodecanoyl-ACP + Malonyl-acyl-carrierprotein- => CO2 + 3-oxotetradecanoyl-acp + ACP | cytosol | 2.3.1.85, 2.3.1.86 | AP009256_1_1464 or AP009256_1_747 or AP009256_1_801 or AP009256_1_806 | -
rxn05342_c0: (3R)-3-Hydroxytetradecanoyl-[acyl-carrier-protein]:NADP+ oxidoreductase | NADP + HMA <=> H+ + NADPH + 3-oxotetradecanoyl-acp | cytosol | 2.3.1.85, 2.3.1.86 | AP009256_1_1464 or AP009256_1_265 or AP009256_1_747 or AP009256_1_801 or AP009256_1_806 | -
rxn06556_c0: Dodecanoyl-[acyl-carrier-protein] hydrolase | H2O + Dodecanoyl-ACP => H+ + ACP + ddca | cytosol | 3.1.2.21 | AP009256_1_1353 | -
rxn05330_c0: (3R)-3-Hydroxybutanoyl-[acyl-carrier-protein] hydro-lyase | D-3-Hydroxyhexanoyl-[acp] <=> H2O + (2E)-Hexenoyl-[acp] | cytosol | 2.3.1.85, 2.3.1.86 | AP009256_1_1464 or AP009256_1_265 or AP009256_1_747 or AP009256_1_801 or AP009256_1_806 | -
rxn05326_c0: Hexanoyl-[acyl-carrier protein]:malonyl-CoA C-acyltransferase(decarboxylating, oxoacyl- and enoyl-reducing) | H+ + NADH + (2E)-Hexenoyl-[acp] => NAD + Hexanoyl-ACP | cytosol | 2.3.1.85, 2.3.1.86 | AP009256_1_1464 or AP009256_1_265 or AP009256_1_747 or AP009256_1_801 or AP009256_1_806 | -
rxn05350_c0: hexanoyl-[acyl-carrier protein]:malonyl-[acyl-carrier-protein] C-acyltransferase (decarboxylating) | H+ + Hexanoyl-ACP + Malonyl-acyl-carrierprotein- => CO2 + 3-oxooctanoyl-acp + ACP | cytosol | 2.3.1.85, 2.3.1.86 | AP009256_1_1464 or AP009256_1_747 or AP009256_1_801 or AP009256_1_806 | -
rxn05341_c0: (3R)-3-Hydroxyoctanoyl-[acyl-carrier-protein]:NADP+ oxidoreductase | NADP + (R)-3-Hydroxyoctanoyl-[acyl-carrier protein] <=> H+ + NADPH + 3-oxooctanoyl-acp | cytosol | 2.3.1.85, 2.3.1.86 | AP009256_1_1464 or AP009256_1_265 or AP009256_1_747 or AP009256_1_801 or AP009256_1_806 | -
rxn05332_c0: (3R)-3-Hydroxypalmitoyl-[acyl-carrier-protein] hydro-lyase | R-3-hydroxypalmitoyl-acyl-carrierprotein- <=> H2O + (2E)-Hexadecenoyl-[acp] | cytosol | 2.3.1.85, 2.3.1.86 | AP009256_1_1464 or AP009256_1_265 or AP009256_1_747 or AP009256_1_801 or AP009256_1_806 | -
rxn05328_c0: Hexadecanoyl-[acyl-carrier protein]:malonyl-CoA C-acyltransferase(decarboxylating, oxoacyl- and enoyl-reducing) | H+ + NADH + (2E)-Hexadecenoyl-[acp] => NAD + hexadecanoyl-acp | cytosol | 2.3.1.85, 2.3.1.86 | AP009256_1_1464 or AP009256_1_265 or AP009256_1_747 or AP009256_1_801 or AP009256_1_806 | -
rxn05334_c0: (3R)-3-Hydroxybutanoyl-[acyl-carrier-protein] hydro-lyase | (R)-3-Hydroxyoctanoyl-[acyl-carrier protein] => H2O + (2E)-Octenoyl-[acp] | cytosol | 2.3.1.85, 2.3.1.86 | AP009256_1_1464 or AP009256_1_265 or AP009256_1_747 or AP009256_1_801 or AP009256_1_806 | -
rxn05325_c0: Octanoyl-[acyl-carrier protein]:malonyl-CoA C-acyltransferase(decarboxylating, oxoacyl- and enoyl-reducing) | H+ + NADH + (2E)-Octenoyl-[acp] => NAD + Octanoyl-ACP | cytosol | 2.3.1.85, 2.3.1.86 | AP009256_1_1464 or AP009256_1_265 or AP009256_1_747 or AP009256_1_801 or AP009256_1_806 | -
rxn05343_c0: Octanoyl-[acyl-carrier protein]:malonyl-[acyl-carrier-protein] C-acyltransferase (decarboxylating) | H+ + Octanoyl-ACP + Malonyl-acyl-carrierprotein- => CO2 + 3-oxodecanoyl-acp + ACP | cytosol | 2.3.1.85, 2.3.1.86 | AP009256_1_1464 or AP009256_1_747 or AP009256_1_801 or AP009256_1_806 | -
rxn05338_c0: (3R)-3-Hydroxydecanoyl-[acyl-carrier-protein]:NADP+ oxidoreductase | H+ + NADPH + 3-oxodecanoyl-acp => NADP + (R)-3-Hydroxydecanoyl-[acyl-carrier protein] | cytosol | 2.3.1.85, 2.3.1.86 | AP009256_1_1464 or AP009256_1_265 or AP009256_1_747 or AP009256_1_801 or AP009256_1_806 | -
rxn05333_c0: (3R)-3-Hydroxybutanoyl-[acyl-carrier-protein] hydro-lyase | (R)-3-Hydroxydecanoyl-[acyl-carrier protein] <=> H2O + (2E)-Decenoyl-[acp] | cytosol | 2.3.1.85, 2.3.1.86 | AP009256_1_1464 or AP009256_1_265 or AP009256_1_747 or AP009256_1_801 or AP009256_1_806 | -
rxn05327_c0: Decanoyl-[acyl-carrier protein]:malonyl-CoA C-acyltransferase(decarboxylating, oxoacyl- and enoyl-reducing) | H+ + NADH + (2E)-Decenoyl-[acp] => NAD + Decanoyl-ACP | cytosol | 2.3.1.85, 2.3.1.86 | AP009256_1_1464 or AP009256_1_265 or AP009256_1_747 or AP009256_1_801 or AP009256_1_806 | -
rxn05348_c0: Decanoyl-[acyl-carrier protein]:malonyl-[acyl-carrier-protein] C-acyltransferase (decarboxylating) | H+ + Decanoyl-ACP + Malonyl-acyl-carrierprotein- => CO2 + 3-oxododecanoyl-acp + ACP | cytosol | 2.3.1.85, 2.3.1.86 | AP009256_1_1464 or AP009256_1_747 or AP009256_1_801 or AP009256_1_806 | -
rxn05340_c0: (3R)-3-Hydroxydodecanoyl-[acyl-carrier-protein]:NADP+ oxidoreductase | NADP + D-3-Hydroxydodecanoyl-[acp] <=> H+ + NADPH + 3-oxododecanoyl-acp | cytosol | 2.3.1.85, 2.3.1.86 | AP009256_1_1464 or AP009256_1_265 or AP009256_1_747 or AP009256_1_801 or AP009256_1_806 | -
rxn08433_c0: fatty-acyl-ACP hydrolase | H2O + Decanoyl-ACP => H+ + ACP + Decanoate | cytosol | 3.1.2.14 | - | -
rxn08438_c0: fatty-acyl-ACP hydrolase | H2O + Octanoyl-ACP => H+ + ACP + octanoate | cytosol | 3.1.2.14 | - | -
rxn05335_c0: (3R)-3-Hydroxypalmitoyl-[acyl-carrier-protein] hydro-lyase | HMA <=> H2O + (2E)-Tetradecenoyl-[acp] | cytosol | 2.3.1.85, 2.3.1.86 | AP009256_1_1464 or AP009256_1_265 or AP009256_1_747 or AP009256_1_801 or AP009256_1_806 | -
rxn05323_c0: Tetradecanoyl-[acyl-carrier protein]:malonyl-CoA C-acyltransferase(decarboxylating, oxoacyl- and enoyl-reducing) | H+ + NADH + (2E)-Tetradecenoyl-[acp] => NAD + Myristoyl-ACP | cytosol | 2.3.1.85, 2.3.1.86 | AP009256_1_1464 or AP009256_1_265 or AP009256_1_747 or AP009256_1_801 or AP009256_1_806 | -
rxn05344_c0: Tetradecanoyl-[acyl-carrier protein]:malonyl-[acyl-carrier-protein] C-acyltransferase (decarboxylating) | H+ + Myristoyl-ACP + Malonyl-acyl-carrierprotein- => CO2 + 3-oxohexadecanoyl-acp + ACP | cytosol | 2.3.1.85, 2.3.1.86 | AP009256_1_1464 or AP009256_1_747 or AP009256_1_801 or AP009256_1_806 | -
rxn05336_c0: (3R)-3-Hydroxypalmitoyl-[acyl-carrier-protein]:NADP+ oxidoreductase | NADP + R-3-hydroxypalmitoyl-acyl-carrierprotein- <=> H+ + NADPH + 3-oxohexadecanoyl-acp | cytosol | 2.3.1.85, 2.3.1.86 | AP009256_1_1464 or AP009256_1_265 or AP009256_1_747 or AP009256_1_801 or AP009256_1_806 | -
rxn08434_c0: fatty-acyl-ACP hydrolase | H2O + Myristoyl-ACP => H+ + ACP + Myristic acid | cytosol | 3.1.2.14 | - | -
rxn05339_c0: (3R)-3-Hydroxybutanoyl-[acyl-carrier protein]:NADP+ oxidoreductase | NADP + (R)-3-Hydroxybutanoyl-[acyl-carrier protein] <=> H+ + NADPH + Acetoacetyl-ACP | cytosol | 2.3.1.85, 2.3.1.86 | AP009256_1_1464 or AP009256_1_265 or AP009256_1_747 or AP009256_1_801 or AP009256_1_806 | -
rxn05347_c0: Acyl-[acyl-carrier-protein]:malonyl-[acyl-carrier-protein] C-acyltransferase (decarboxylating) | H+ + Malonyl-acyl-carrierprotein- + Acetyl-ACP => CO2 + Acetoacetyl-ACP + ACP | cytosol | 2.3.1.85, 2.3.1.86 | AP009256_1_1464 or AP009256_1_747 or AP009256_1_801 or AP009256_1_806 | -
rxn09456_c0: fatty-acyl-ACP hydrolase | H2O + Octadecanoyl-ACP => H+ + ACP + ocdca | cytosol | 3.1.2.14 | - | -
rxn34724_c0: RXN-9548 | H2O + Stearoyl-[acyl-carrier protein] => H+ + ACP + ocdca | cytosol | 3.1.2.14 | - | -

Genes: AP009256_1_1464, AP009256_1_265, AP009256_1_747, AP009256_1_801, AP009256_1_806, AP009256_1_1353